matlab_r5 (LabFisUFV/lista-GEM): Reactions with no subsystem (part 2 of 3)
Organism: Yarrowia lipolytica CLIB122
649 reactions and 177 genes.

reaction | equation | compartment | EC | gene rule | PMID
r_1255: S-adenosyl-L-methionine transport | H+ [extracellular] + S-adenosyl-L-methionine [extracellular] -> H+ [cytoplasm] + S-adenosyl-L-methionine [cytoplasm] | several | - | YALI0B16522g or YALI0B19492g or YALI0B19800g or YALI0C09889g or YALI0C17237g or YALI0E10219g or YALI0F19866g | -
r_0359: diphthine synthase | 2-(3-amino-3-carboxypropyl)-L-histidine + S-adenosyl-L-methionine -> 2-[3-carboxy-3-(methylammonio)propyl]-L-histidine + H+ + S-adenosyl-L-homocysteine | cytoplasm | 2.1.1.314 | YALI0F17138g | -
r_0782: nicotinamide N-methyltransferase | nicotinamide + S-adenosyl-L-methionine -> 1-methylnicotinamide + S-adenosyl-L-homocysteine | cytoplasm | 2.1.1.- | YALI0A09636g | -
r_1256: S-adenosyl-L-methionine transport | S-adenosyl-L-methionine [cytoplasm] <-> S-adenosyl-L-methionine [mitochondrion] | several | - | YALI0C19195g | -
r_3547: S-adenosyl-L-methionine transport, cytoplasm-ER membrane | S-adenosyl-L-methionine [cytoplasm] <-> S-adenosyl-L-methionine [endoplasmic reticulum membrane] | several | - | - | -
r_1257: S-methylmethionine permease | H+ [extracellular] + S-methyl-L-methionine [extracellular] -> H+ [cytoplasm] + S-methyl-L-methionine [cytoplasm] | several | - | YALI0B16522g or YALI0B19800g or YALI0C09889g | -
r_1258: sodium proton antiporter | H+ [extracellular] + sodium [cytoplasm] <-> H+ [cytoplasm] + sodium [extracellular] | several | - | YALI0C00759g or YALI0E02156g | -
r_1260: spermidine transport | H+ [cytoplasm] + spermidine [extracellular] <-> H+ [extracellular] + spermidine [cytoplasm] | several | - | YALI0A15576g or YALI0B04202g or YALI0B16522g or YALI0B19492g or YALI0B19800g or YALI0C07678g or YALI0C09889g or YALI0C15807g or YALI0C17237g or YALI0E10219g or YALI0F07062g or YALI0F19866g | -
r_0331: deoxyhypusine synthase, cytosolic/mitochondrial | H2O [cytoplasm] + spermidine [cytoplasm] + ubiquinone-6 [mitochondrion] -> 4-aminobutanal [cytoplasm] + trimethylenediamine [cytoplasm] + ubiquinol-6 [mitochondrion] | several | 2.5.1.46 | YALI0B00726g | -
r_1607: 4-aminobutanal transport | 4-aminobutanal [cytoplasm] <-> 4-aminobutanal [mitochondrion] | several | - | - | -
r_1261: spermidine transport | H+ [vacuole] + spermidine [cytoplasm] <-> H+ [cytoplasm] + spermidine [vacuole] | several | - | YALI0A15576g or YALI0F07062g | -
r_1262: spermine transport | H+ [cytoplasm] + spermine [extracellular] <-> H+ [extracellular] + spermine [cytoplasm] | several | - | YALI0A15576g or YALI0B21142g or YALI0F07062g | -
r_1263: spermine transport | H+ [vacuole] + spermine [cytoplasm] <-> H+ [cytoplasm] + spermine [vacuole] | several | - | YALI0A15576g or YALI0B21142g or YALI0F07062g | -
r_1266: sulfate uniport | sulphate [extracellular] -> sulphate [cytoplasm] | several | - | YALI0B17930g | -
r_1268: taurine transport | taurine [cytoplasm] <-> taurine [extracellular] | several | - | - | -
r_1269: thiamine diphosphate transport | TDP [cytoplasm] -> TDP [mitochondrion] | several | - | YALI0F20262g | -
r_1270: thiamine transport | H+ [extracellular] + thiamine [extracellular] -> H+ [cytoplasm] + thiamine [cytoplasm] | several | - | YALI0D19756g | -
r_1271: UDPgalactose transport | UDP-D-galactose [cytoplasm] -> UDP-D-galactose [Golgi] | several | - | YALI0E22957g | -
r_1272: uracil transport | H+ [extracellular] + uracil [extracellular] -> H+ [cytoplasm] + uracil [cytoplasm] | several | - | YALI0D05621g | -
r_1095: yUMP synthetase | ribose-5-phosphate + uracil <-> H2O + pseudouridine 5'-phosphate | cytoplasm | 5.4.99.-, 5.4.99.25, 5.4.99.44, 5.4.99.45 | YALI0C12749g or YALI0D25234g or YALI0F18216g | -
r_1273: urea transport | 2 H+ [extracellular] + urea [extracellular] <-> 2 H+ [cytoplasm] + urea [cytoplasm] | several | - | YALI0B04202g or YALI0C15807g | -
r_1274: uridine transport | H+ [extracellular] + uridine [extracellular] -> H+ [cytoplasm] + uridine [cytoplasm] | several | - | YALI0D05621g | -
r_1275: UTP transport | FMN [mitochondrion] + H+ [cytoplasm] + UMP [mitochondrion] + UTP [cytoplasm] -> FMN [cytoplasm] + H+ [mitochondrion] + UMP [cytoplasm] + UTP [mitochondrion] | several | - | YALI0F05500g | -
r_2089: UMP transport | UMP [cytoplasm] <-> UMP [nucleus] | several | - | - | -
r_1276: UTP/UMP antiport | 2 H+ [cytoplasm] + UMP [mitochondrion] + UTP [cytoplasm] -> 2 H+ [mitochondrion] + UMP [cytoplasm] + UTP [mitochondrion] | several | - | YALI0F05500g | -
r_1277: water diffusion | H2O [extracellular] <-> H2O [cytoplasm] | several | - | YALI0F01210g | -
r_1543: (1-3)-beta-D-glucan transport | (1-3)-beta-D-glucan [cell envelope] <-> (1-3)-beta-D-glucan [cytoplasm] | several | - | - | -
r_1562: 1D-myo-inositol 1-phosphate transport | 1D-myo-inositol 1-phosphate [endoplasmic reticulum] <-> 1D-myo-inositol 1-phosphate [cytoplasm] | several | - | - | -
r_1567: 2-dehydro-3-deoxy-D-arabino-heptonate7-phohsphate transport | 7-phospho-2-dehydro-3-deoxy-D-arabino-heptonic acid [cytoplasm] <-> 7-phospho-2-dehydro-3-deoxy-D-arabino-heptonic acid [mitochondrion] | several | - | - | -
r_1568: 2-dehydropantoate transport | 2-dehydropantoate [cytoplasm] <-> 2-dehydropantoate [mitochondrion] | several | - | - | -
r_1573: 2-isopropylmalate transport | 2-isopropylmalate [cytoplasm] <-> 2-isopropylmalate [extracellular] | several | - | - | -
r_1574: 2-isopropylmalate transport | 2-isopropylmalate [cytoplasm] <-> 2-isopropylmalate [mitochondrion] | several | - | - | -
r_1575: 2-methyl-1-butanol transport | 2-methylbutanol [cytoplasm] <-> 2-methylbutanol [extracellular] | several | - | - | -
r_1576: 2-methyl-1-butanol transport | 2-methylbutanol [cytoplasm] <-> 2-methylbutanol [mitochondrion] | several | - | - | -
r_1578: 2-methylbutanal transport | 2-methylbutanal [cytoplasm] <-> 2-methylbutanal [extracellular] | several | - | - | -
r_1579: 2-methylbutanal transport | 2-methylbutanal [cytoplasm] <-> 2-methylbutanal [mitochondrion] | several | - | - | -
r_1582: 2-methylpropanal transport | isobutyraldehyde [cytoplasm] <-> isobutyraldehyde [extracellular] | several | - | - | -
r_1583: 2-methylpropanal transport | isobutyraldehyde [cytoplasm] <-> isobutyraldehyde [mitochondrion] | several | - | - | -
r_1585: 2-oxobutanoate transporter | 2-oxobutanoate [cytoplasm] <-> 2-oxobutanoate [mitochondrion] | several | - | - | -
r_1590: 2-phenylethanol transport | 2-phenylethanol [extracellular] <-> 2-phenylethanol [cytoplasm] | several | - | - | -
r_1591: 2-phenylethanol transport | 2-phenylethanol [mitochondrion] <-> 2-phenylethanol [cytoplasm] | several | - | - | -
r_1595: 3-carboxy-4-methyl-2-oxopentanoate transport | (2S)-2-isopropyl-3-oxosuccinate [cytoplasm] <-> (2S)-2-isopropyl-3-oxosuccinate [mitochondrion] | several | - | - | -
r_1596: 3-methyl-2-oxopentanoate transport | (S)-3-methyl-2-oxopentanoate [cytoplasm] <-> (S)-3-methyl-2-oxopentanoate [mitochondrion] | several | - | - | -
r_1599: 3-methylbutanal transport | 3-methylbutanal [cytoplasm] <-> 3-methylbutanal [extracellular] | several | - | - | -
r_1600: 3-methylbutanal transport | 3-methylbutanal [cytoplasm] <-> 3-methylbutanal [mitochondrion] | several | - | - | -
r_1601: 3-octaprenyl-4-hydroxybenzoate transport | 3-hexaprenyl-4-hydroxybenzoic acid [cytoplasm] <-> 3-hexaprenyl-4-hydroxybenzoic acid [mitochondrion] | several | - | - | -
r_1609: 4-hydroxy-2-oxoglutarate transport | 4-hydroxy-2-oxoglutarate [cytoplasm] <-> 4-hydroxy-2-oxoglutarate [mitochondrion] | several | - | - | -
r_1610: 4-hydroxy-2-oxoglutarate transport | 4-hydroxy-2-oxoglutarate [cytoplasm] <-> 4-hydroxy-2-oxoglutarate [peroxisome] | several | - | - | -
r_1611: 4-hydroxybenzoate transport | 4-hydroxybenzoate [cytoplasm] <-> 4-hydroxybenzoate [mitochondrion] | several | - | - | -
r_1628: 7,8-diaminononanoate transport | 7,8-diaminononanoate [extracellular] <-> 7,8-diaminononanoate [cytoplasm] | several | - | - | -
r_1632: acetaldehyde transport | acetaldehyde [mitochondrion] <-> acetaldehyde [cytoplasm] | several | - | - | -
r_1633: acetaldehyde transport | acetaldehyde [extracellular] <-> acetaldehyde [cytoplasm] | several | - | - | -
r_1637: acetyl-CoA transport | acetyl-CoA [cytoplasm] <-> acetyl-CoA [nucleus] | several | - | - | -
r_1638: acetylcarnitine transport | O-acetylcarnitine [peroxisome] -> O-acetylcarnitine [cytoplasm] | several | - | - | -
r_1644: ADP transport | ADP [cytoplasm] <-> ADP [nucleus] | several | - | - | -
r_1645: ADP transport | ADP [cytoplasm] <-> ADP [endoplasmic reticulum] | several | - | - | -
r_1656: AMP transport | AMP [nucleus] <-> AMP [cytoplasm] | several | - | - | -
r_1660: ATP diffusion | ATP [cytoplasm] <-> ATP [nucleus] | several | - | - | -
r_1661: ATP transport | ATP [cytoplasm] <-> ATP [endoplasmic reticulum] | several | - | - | -
r_1664: bicarbonate formation | CO2 + H2O <-> H+ + bicarbonate | mitochondrion | - | - | -
r_1665: bicarbonate formation | H2O + CO2 <-> H+ + bicarbonate | nucleus | - | - | -
r_1669: bicarbonate transport | bicarbonate [cytoplasm] <-> bicarbonate [nucleus] | several | - | - | -
r_1667: bicarbonate formation | CO2 + H2O <-> bicarbonate + H+ | cytoplasm | - | - | -
r_1668: bicarbonate formation | H2O + CO2 <-> H+ + bicarbonate | extracellular | - | - | -
r_1676: ceramide transport | ceramide-1 (C24) [Golgi] <-> ceramide-1 (C24) [endoplasmic reticulum] | several | - | - | -
r_0260: ceramide-1 hydroxylase (24C) | ceramide-1 (C24) + H+ + NADPH + oxygen -> ceramide-2' (C24) + H2O + NADP(+) | endoplasmic reticulum | 1.-.-.- | YALI0F12749g | -
r_1121: ceramide-2' (sphinganine:n-C24:0OH) transport | ceramide-2' (C24) [endoplasmic reticulum] <-> ceramide-2' (C24) [Golgi] | several | - | - | -
r_1963: NADP(+) transport | NADP(+) [cytoplasm] <-> NADP(+) [endoplasmic reticulum] | several | - | - | -
r_1677: ceramide transport | ceramide-2 (C24) [Golgi] <-> ceramide-2 (C24) [endoplasmic reticulum] | several | - | - | -
r_0267: ceramide-3 synthase (24C) | ceramide-2 (C24) + H+ + NADPH + oxygen -> ceramide-3 (C24) + H2O + NADP(+) | endoplasmic reticulum | 1.-.-.- | YALI0F12749g | -
r_0269: ceramide-4 synthase (24C) | ceramide-3 (C24) + H+ + NADPH + oxygen -> ceramide-4 (C24) + H2O + NADP(+) | endoplasmic reticulum | 1.-.-.- | YALI0F12749g | -
r_1678: ceramide transport | ceramide-4 (C24) [Golgi] <-> ceramide-4 (C24) [endoplasmic reticulum] | several | - | - | -
r_1123: ceramide-3 (Phytosphingosine:n-C24:0OH) transport | ceramide-3 (C24) [endoplasmic reticulum] <-> ceramide-3 (C24) [Golgi] | several | - | - | -
r_1679: ceramide transport | ceramide-1 (C26) [Golgi] <-> ceramide-1 (C26) [endoplasmic reticulum] | several | - | - | -
r_0262: ceramide-1 hydroxylase (26C) | ceramide-1 (C26) + H+ + NADPH + oxygen -> ceramide-2' (C26) + H2O + NADP(+) | endoplasmic reticulum | 1.-.-.- | YALI0F12749g | -
r_1122: ceramide-2' (sphinganine:n-C26:0OH) transport | ceramide-2' (C26) [endoplasmic reticulum] <-> ceramide-2' (C26) [Golgi] | several | - | - | -
r_1680: ceramide transport | ceramide-2 (C26) [Golgi] <-> ceramide-2 (C26) [endoplasmic reticulum] | several | - | - | -
r_0268: ceramide-3 synthase (26C) | ceramide-2 (C26) + H+ + NADPH + oxygen -> ceramide-3 (C26) + H2O + NADP(+) | endoplasmic reticulum | 1.-.-.- | YALI0F12749g | -
r_0270: ceramide-4 synthase (26C) | ceramide-3 (C26) + H+ + NADPH + oxygen -> ceramide-4 (C26) + H2O + NADP(+) | endoplasmic reticulum | 1.-.-.- | YALI0F12749g | -
r_1681: ceramide transport | ceramide-4 (C26) [Golgi] <-> ceramide-4 (C26) [endoplasmic reticulum] | several | - | - | -
r_1124: ceramide-3 (Phytosphingosine:n-C26:0OH) transport | ceramide-3 (C26) [endoplasmic reticulum] <-> ceramide-3 (C26) [Golgi] | several | - | - | -
r_1686: citrate transport | citrate [extracellular] <-> citrate [cytoplasm] | several | - | - | -
r_1112: AKG transporter, mitochonrial | 2-oxoglutarate [cytoplasm] + citrate [mitochondrion] <-> 2-oxoglutarate [mitochondrion] + citrate [cytoplasm] | several | - | YALI0B10736g | -
r_1099: 2-oxoadipate and 2-oxoglutarate transport | 2-oxoadipic acid [mitochondrion] + 2-oxoglutarate [cytoplasm] <-> 2-oxoadipic acid [cytoplasm] + 2-oxoglutarate [mitochondrion] | several | - | YALI0D02629g | -
r_2132: oxoglutarate/malate exchange | (S)-malate [cytoplasm] + 2-oxoglutarate [mitochondrion] -> (S)-malate [mitochondrion] + 2-oxoglutarate [cytoplasm] | several | - | YALI0D02629g | -
r_1126: citrate transport | (S)-malate [mitochondrion] + citrate [cytoplasm] <-> (S)-malate [cytoplasm] + citrate [mitochondrion] | several | - | YALI0F26323g | -
r_1226: malate transport | (S)-malate [cytoplasm] + phosphate [mitochondrion] -> (S)-malate [mitochondrion] + phosphate [cytoplasm] | several | - | YALI0B03344g | -
r_1652: alpha-ketoglutarate/malate transporter | 2-oxoglutarate [cytoplasm] + (S)-malate [extracellular] <-> (S)-malate [cytoplasm] + 2-oxoglutarate [extracellular] | several | - | - | -
r_1901: L-malate transport | (S)-malate [extracellular] <-> (S)-malate [cytoplasm] | several | - | YALI0E32901g or YALI0C15488g | -
r_1930: malate/oxaloacetate shuttle | (S)-malate [peroxisome] + oxaloacetate [cytoplasm] <-> (S)-malate [cytoplasm] + oxaloacetate [peroxisome] | several | - | - | -
r_1588: 2-oxoglutarate transport | 2-oxoglutarate [extracellular] <-> 2-oxoglutarate [cytoplasm] | several | - | - | -
r_1029: taurine dioxygenase | 2-oxoglutarate + oxygen + taurine -> aminoacetaldehyde + CO2 + H+ + succinate + sulphite | cytoplasm | 1.14.11.- | YALI0F22825g | -
r_1264: succinate transport | phosphate [mitochondrion] + succinate [cytoplasm] -> phosphate [cytoplasm] + succinate [mitochondrion] | several | - | YALI0C15488g | -
r_1265: succinate-fumarate transport | fumarate [mitochondrion] + succinate [cytoplasm] -> fumarate [cytoplasm] + succinate [mitochondrion] | several | - | YALI0E34672g | -
r_1796: formate transport | fumarate [extracellular] <-> fumarate [cytoplasm] | several | - | - | -
r_2057: succinate transport | succinate [extracellular] <-> succinate [cytoplasm] | several | - | YALI0C15488g | -
r_1267: sulfite transport | sulphite [cytoplasm] -> sulphite [extracellular] | several | - | YALI0E24167g | -
r_1587: 2-oxoglutarate transport | 2-oxoglutarate [cytoplasm] <-> 2-oxoglutarate [nucleus] | several | - | - | -
r_1647: AKG transporter, peroxisome | 2-oxoglutarate [cytoplasm] <-> 2-oxoglutarate [peroxisome] | several | - | - | -
r_1127: citrate transport | citrate [cytoplasm] + phosphoenolpyruvate [mitochondrion] <-> citrate [mitochondrion] + phosphoenolpyruvate [cytoplasm] | several | - | YALI0F26323g | -
r_1128: citrate transport | citrate [cytoplasm] + isocitrate [mitochondrion] <-> citrate [mitochondrion] + isocitrate [cytoplasm] | several | - | YALI0F26323g | -
r_1691: CO2 transport | CO2 [cytoplasm] <-> CO2 [endoplasmic reticulum] | several | - | - | -
r_1694: CO2 transport | CO2 [nucleus] <-> CO2 [cytoplasm] | several | - | - | -
r_1695: CO2 transport | CO2 [cytoplasm] <-> CO2 [peroxisome] | several | - | - | -
r_1696: CO2 transport | CO2 [cytoplasm] <-> CO2 [mitochondrion] | several | - | - | -
r_1697: CO2 transport | CO2 [cytoplasm] <-> CO2 [extracellular] | several | - | - | -
r_1698: coenzyme A transport | CoA [cytoplasm] <-> CoA [endoplasmic reticulum] | several | - | - | -
r_1699: coenzyme A transport | CoA [cytoplasm] <-> CoA [nucleus] | several | - | - | -
r_1700: coenzyme A transport | CoA [peroxisome] <-> CoA [cytoplasm] | several | - | - | -
r_1703: cytidylate kinase (CMP) | ATP + CMP -> ADP + CDP | cytoplasm | - | YALI0F09339g | -
r_1675: CDP transport | CDP [cytoplasm] <-> CDP [nucleus] | several | - | - | -
r_3539: CDP transport, cytoplasm-ER membrane | CDP [cytoplasm] <-> CDP [endoplasmic reticulum membrane] | several | - | - | -
r_1704: cytidylate kinase (dCMP) | ATP + dCMP <-> ADP + dCDP | cytoplasm | - | YALI0F09339g | -
r_1721: dCDP transport | dCDP [cytoplasm] <-> dCDP [nucleus] | several | - | - | -
r_1707: D-arabinose transport | D-arabinose [extracellular] <-> D-arabinose [cytoplasm] | several | - | - | -
r_0320: D-arabinose 1-dehydrogenase (NAD) | D-arabinose + NAD -> D-arabinono-1,4-lactone + H+ + NADH | cytoplasm | 1.1.1.116 | YALI0F30811g | -
r_0319: D-arabinono-1,4-lactone oxidase | D-arabinono-1,4-lactone + oxygen <-> dehydro-D-arabinono-1,4-lactone + hydrogen peroxide | cytoplasm | 1.1.3.37 | YALI0A21263g | -
r_0321: D-arabinose 1-dehydrogenase (NADP) | D-arabinose + NADP(+) -> D-arabinono-1,4-lactone + H+ + NADPH | cytoplasm | 1.1.1.117 | YALI0A15906g or YALI0B07117g or YALI0B21780g or YALI0C09119g or YALI0C13508g or YALI0D04092g or YALI0E18348g or YALI0F06974g | -
r_1708: D-erythrose 4-phosphate transport | D-erythrose 4-phosphate [cytoplasm] <-> D-erythrose 4-phosphate [mitochondrion] | several | - | - | -
r_1717: D-sorbitol transport | D-glucitol [extracellular] <-> D-glucitol [cytoplasm] | several | - | - | -
r_1719: D-xylose transport | D-xylose [extracellular] <-> D-xylose [cytoplasm] | several | - | - | -
r_1726: deamino-NAD+ diffusion | deamido-NAD(+) [cytoplasm] <-> deamido-NAD(+) [nucleus] | several | - | - | -
r_1731: deoxycytidine transport | deoxycytidine [extracellular] -> deoxycytidine [cytoplasm] | several | - | - | -
r_1735: deoxyuridine transport | 2'-deoxyuridine [extracellular] -> 2'-deoxyuridine [cytoplasm] | several | - | - | -
r_1737: dGDP transport | dGDP [cytoplasm] <-> dGDP [nucleus] | several | - | - | -
r_1743: dihydrofolate transport | dihydrofolic acid [cytoplasm] <-> dihydrofolic acid [mitochondrion] | several | - | - | -
r_1745: dihydropteroate transport | 7,8-dihydropteroate [cytoplasm] <-> 7,8-dihydropteroate [mitochondrion] | several | - | - | -
r_1746: dihydroxyacetone phosphate transport | dihydroxyacetone phosphate [mitochondrion] <-> dihydroxyacetone phosphate [cytoplasm] | several | - | - | -
r_3535: dihydroxyacetone phosphate transport, cytoplasm-ER membrane | dihydroxyacetone phosphate [cytoplasm] <-> dihydroxyacetone phosphate [endoplasmic reticulum membrane] | several | - | - | -
r_3582: dihydroxyacetone phosphate transport, cytoplasm-lipid particle | dihydroxyacetone phosphate [cytoplasm] <-> dihydroxyacetone phosphate [lipid particle] | several | - | - | -
r_1747: diphosphate transport | diphosphate [cytoplasm] <-> diphosphate [peroxisome] | several | - | - | -
r_1748: dolichol phosphate transport | dolichyl phosphate [cytoplasm] <-> dolichyl phosphate [endoplasmic reticulum] | several | - | - | -
r_1751: dUDP diffusion | dUDP [cytoplasm] <-> dUDP [nucleus] | several | - | - | -
r_1752: dUMP transport | dUMP [cytoplasm] <-> dUMP [nucleus] | several | - | - | -
r_1766: farnesyl diphosphate transport | farnesyl diphosphate [cytoplasm] <-> farnesyl diphosphate [mitochondrion] | several | - | - | -
r_1777: myristate (n-C14:0) transport | myristate [extracellular] <-> myristate [cytoplasm] | several | - | - | -
r_1772: fatty acid transport | myristate [cytoplasm] <-> myristate [peroxisome] | several | - | - | -
r_3509: myristate transport, cytoplasm-ER membrane | myristate [cytoplasm] <-> myristate [endoplasmic reticulum membrane] | several | - | - | -
r_3682: myristate transport, ER membrane-lipid particle | myristate [endoplasmic reticulum membrane] <-> myristate [lipid particle] | several | - | - | -
r_1794: formate transport | formate [mitochondrion] -> formate [cytoplasm] | several | - | - | -
r_1795: formate transport | formate [extracellular] <-> formate [cytoplasm] | several | - | - | -
r_1798: fumarate(2-) exchange | fumarate -> | extracellular | - | YALI0E32901g or YALI0C15488g | -
r_1801: GDP transport | GDP [Golgi] <-> GDP [cytoplasm] | several | - | - | -
r_1802: GDP transport | GDP [cytoplasm] <-> GDP [nucleus] | several | - | - | -
r_1805: glucose transport, vacuolar | D-glucose [cytoplasm] <-> D-glucose [vacuole] | several | - | - | -
r_1809: glycerol-3-phosphate shuttle | glycerol 3-phosphate [cytoplasm] <-> glycerol 3-phosphate [mitochondrion] | several | - | - | -
r_3958: glycerol 3-phosphate transport, mitochondrion-mitochondrial membrane | glycerol 3-phosphate [mitochondrion] <-> glycerol 3-phosphate [mitochondrial membrane] | several | - | - | -
r_1813: glycoaldehyde transport | glycolaldehyde [extracellular] <-> glycolaldehyde [cytoplasm] | several | - | - | -
r_1812: glycoaldehyde transport | glycolaldehyde [cytoplasm] <-> glycolaldehyde [mitochondrion] | several | - | - | -
r_1816: glyoxylate transport | glyoxylate [cytoplasm] <-> glyoxylate [extracellular] | several | - | - | -
r_1817: glyoxylate transport | glyoxylate [cytoplasm] <-> glyoxylate [peroxisome] | several | - | - | -
r_1823: guanosine transport | guanosine [extracellular] -> guanosine [cytoplasm] | several | - | - | -
r_1824: H+ diffusion | H+ [extracellular] -> H+ [cytoplasm] | several | - | - | -
r_1825: H+ diffusion | H+ [cytoplasm] <-> H+ [endoplasmic reticulum] | several | - | - | -
r_1826: H+ diffusion | H+ [cytoplasm] <-> H+ [Golgi] | several | - | - | -
r_1827: H+ diffusion | H+ [cytoplasm] <-> H+ [lipid particle] | several | - | - | -
r_1829: H+ diffusion | H+ [cytoplasm] <-> H+ [nucleus] | several | - | - | -
r_1830: H+ diffusion | H+ [cytoplasm] <-> H+ [peroxisome] | several | - | - | -
r_1831: H+ diffusion | H+ [cytoplasm] <-> H+ [vacuole] | several | - | - | -
r_1835: hexadecanoate (n-C16:0) transport | palmitate [extracellular] <-> palmitate [cytoplasm] | several | - | - | -
r_1774: fatty acid transport | palmitate [cytoplasm] <-> palmitate [peroxisome] | several | - | - | -
r_3510: palmitate transport, cytoplasm-ER membrane | palmitate [cytoplasm] <-> palmitate [endoplasmic reticulum membrane] | several | - | - | -
r_3571: hexadecanoate (n-C16:0) transport, cytoplasm-lipid particle | palmitate [cytoplasm] <-> palmitate [lipid particle] | several | - | - | -
r_3608: palmitate transport, cell envelope-cytoplasm | palmitate [cell envelope] <-> palmitate [cytoplasm] | several | - | - | -
r_3678: palmitate transport, mitochondrial membrane-cytoplasm | palmitate [mitochondrial membrane] <-> palmitate [cytoplasm] | several | - | - | -
r_1836: hexadecenoate (n-C16:1) transport | palmitoleate [extracellular] <-> palmitoleate [cytoplasm] | several | - | - | -
r_1775: fatty acid transport | palmitoleate [cytoplasm] <-> palmitoleate [peroxisome] | several | - | - | -
r_3511: palmitoleate transport, cytoplasm-ER membrane | palmitoleate [cytoplasm] <-> palmitoleate [endoplasmic reticulum membrane] | several | - | - | -
r_3572: hexadecenoate (n-C16:1) transport, cytoplasm-lipid particle | palmitoleate [cytoplasm] <-> palmitoleate [lipid particle] | several | - | - | -
r_3609: palmitoleate transport, cell envelope-cytoplasm | palmitoleate [cell envelope] <-> palmitoleate [cytoplasm] | several | - | - | -
r_1839: hydrogen peroxide transport | hydrogen peroxide [cytoplasm] <-> hydrogen peroxide [nucleus] | several | - | - | -
r_1840: hydroxymethylglutaryl-CoA transport | 3-hydroxy-3-methylglutaryl-CoA [cytoplasm] <-> 3-hydroxy-3-methylglutaryl-CoA [mitochondrion] | several | - | - | -
r_1842: hypoxanthine transport | hypoxanthine [extracellular] <-> hypoxanthine [cytoplasm] | several | - | - | -
r_1844: indole-3-acetaldehyde transport | indol-3-ylacetaldehyde [cytoplasm] <-> indol-3-ylacetaldehyde [mitochondrion] | several | - | - | -
r_1845: indole-3-acetaldehyde transport | indol-3-ylacetaldehyde [cytoplasm] <-> indol-3-ylacetaldehyde [extracellular] | several | - | - | -
r_1846: indole-3-acetate transport | indole-3-acetate [cytoplasm] <-> indole-3-acetate [mitochondrion] | several | - | - | -
r_1848: inosine transport | inosine [extracellular] -> inosine [cytoplasm] | several | - | - | -
r_1851: IPC transport | inositol-P-ceramide A (C24) [Golgi] <-> inositol-P-ceramide A (C24) [endoplasmic reticulum] | several | - | - | -
r_1852: IPC transport | inositol-P-ceramide B (C24) [Golgi] <-> inositol-P-ceramide B (C24) [endoplasmic reticulum] | several | - | - | -
r_1853: IPC transport | inositol-P-ceramide B' (C24) [Golgi] <-> inositol-P-ceramide B' (C24) [endoplasmic reticulum] | several | - | - | -
r_1854: IPC transport | inositol-P-ceramide C (C24) [Golgi] <-> inositol-P-ceramide C (C24) [endoplasmic reticulum] | several | - | - | -
r_1855: IPC transport | inositol-P-ceramide D (C24) [Golgi] <-> inositol-P-ceramide D (C24) [endoplasmic reticulum] | several | - | - | -
r_1856: IPC transport | inositol-P-ceramide A (C26) [Golgi] <-> inositol-P-ceramide A (C26) [endoplasmic reticulum] | several | - | - | -
r_1857: IPC transport | inositol-P-ceramide B (C26) [Golgi] <-> inositol-P-ceramide B (C26) [endoplasmic reticulum] | several | - | - | -
r_1858: IPC transport | inositol-P-ceramide B' (C26) [Golgi] <-> inositol-P-ceramide B' (C26) [endoplasmic reticulum] | several | - | - | -
r_1859: IPC transport | inositol-P-ceramide C (C26) [Golgi] <-> inositol-P-ceramide C (C26) [endoplasmic reticulum] | several | - | - | -
r_1860: IPC transport | inositol-P-ceramide D (C26) [Golgi] <-> inositol-P-ceramide D (C26) [endoplasmic reticulum] | several | - | - | -
r_1874: L-alanine transport | L-alanine [mitochondrion] -> L-alanine [cytoplasm] | several | - | - | -
r_1876: L-arabinitol transport | L-arabinitol [extracellular] <-> L-arabinitol [cytoplasm] | several | - | - | -
r_1877: L-arabinoase transport | L-arabinose [extracellular] <-> L-arabinose [cytoplasm] | several | - | - | -
r_1882: L-carnitine transport | (R)-carnitine [mitochondrion] -> (R)-carnitine [cytoplasm] | several | - | - | -
r_1884: L-erythro-4-hydroxyglutamate transport | erythro-4-hydroxy-L-glutamic acid [cytoplasm] <-> erythro-4-hydroxy-L-glutamic acid [mitochondrion] | several | - | - | -
r_1885: L-erythro-4-hydroxyglutamate transport | erythro-4-hydroxy-L-glutamic acid [cytoplasm] <-> erythro-4-hydroxy-L-glutamic acid [peroxisome] | several | - | - | -
r_1887: L-glutamate 5-semialdehyde dehydratase | L-glutamic 5-semialdehyde <-> 1-pyrroline-5-carboxylate + H+ + H2O | cytoplasm | - | - | -
r_1895: L-homoserine transport | L-homoserine [extracellular] <-> L-homoserine [cytoplasm] | several | - | - | -
r_1898: L-isoleucine transport | L-isoleucine [mitochondrion] -> L-isoleucine [cytoplasm] | several | - | - | -
r_1908: L-sorbitol transport | L-glucitol [extracellular] <-> L-glucitol [cytoplasm] | several | - | - | -
r_1910: L-sorbose transport | L-sorbose [extracellular] <-> L-sorbose [cytoplasm] | several | - | - | -
r_1920: M(IP)2C transport | inositol phosphomannosylinositol phosphoceramide A (C24) [Golgi] <-> inositol phosphomannosylinositol phosphoceramide A (C24) [endoplasmic reticulum] | several | - | - | -
r_1921: M(IP)2C transport | inositol phosphomannosylinositol phosphoceramide B (C24) [Golgi] <-> inositol phosphomannosylinositol phosphoceramide B (C24) [endoplasmic reticulum] | several | - | - | -
r_1922: M(IP)2C transport | inositol phosphomannosylinositol phosphoceramide B' (C24) [Golgi] <-> inositol phosphomannosylinositol phosphoceramide B' (C24) [endoplasmic reticulum] | several | - | - | -
r_1923: M(IP)2C transport | inositol phosphomannosylinositol phosphoceramide C (C24) [Golgi] <-> inositol phosphomannosylinositol phosphoceramide C (C24) [endoplasmic reticulum] | several | - | - | -
r_1924: M(IP)2C transport | inositol phosphomannosylinositol phosphoceramide D (C24) [Golgi] <-> inositol phosphomannosylinositol phosphoceramide D (C24) [endoplasmic reticulum] | several | - | - | -
r_1925: M(IP)2C transport | inositol phosphomannosylinositol phosphoceramide A (C26) [Golgi] <-> inositol phosphomannosylinositol phosphoceramide A (C26) [endoplasmic reticulum] | several | - | - | -
r_1926: M(IP)2C transport | inositol phosphomannosylinositol phosphoceramide B (C26) [Golgi] <-> inositol phosphomannosylinositol phosphoceramide B (C26) [endoplasmic reticulum] | several | - | - | -
r_1927: M(IP)2C transport | inositol phosphomannosylinositol phosphoceramide B' (C26) [Golgi] <-> inositol phosphomannosylinositol phosphoceramide B' (C26) [endoplasmic reticulum] | several | - | - | -
r_1928: M(IP)2C transport | inositol phosphomannosylinositol phosphoceramide C (C26) [Golgi] <-> inositol phosphomannosylinositol phosphoceramide C (C26) [endoplasmic reticulum] | several | - | - | -
r_1929: M(IP)2C transport | inositol phosphomannosylinositol phosphoceramide D (C26) [Golgi] <-> inositol phosphomannosylinositol phosphoceramide D (C26) [endoplasmic reticulum] | several | - | - | -
r_1932: mannan transport | mannan [cytoplasm] <-> mannan [endoplasmic reticulum] | several | - | - | -
r_1935: methionine transport | L-methionine [mitochondrion] -> L-methionine [cytoplasm] | several | - | - | -
r_1937: MIPC transport | mannosylinositol phosphorylceramide A (C24) [Golgi] <-> mannosylinositol phosphorylceramide A (C24) [endoplasmic reticulum] | several | - | - | -
r_1938: MIPC transport | mannosylinositol phosphorylceramide B (C24) [Golgi] <-> mannosylinositol phosphorylceramide B (C24) [endoplasmic reticulum] | several | - | - | -
r_1939: MIPC transport | mannosylinositol phosphorylceramide B' (C24) [Golgi] <-> mannosylinositol phosphorylceramide B' (C24) [endoplasmic reticulum] | several | - | - | -
r_1940: MIPC transport | mannosylinositol phosphorylceramide C (C24) [Golgi] <-> mannosylinositol phosphorylceramide C (C24) [endoplasmic reticulum] | several | - | - | -
r_1941: MIPC transport | mannosylinositol phosphorylceramide D (C24) [Golgi] <-> mannosylinositol phosphorylceramide D (C24) [endoplasmic reticulum] | several | - | - | -
r_1942: MIPC transport | mannosylinositol phosphorylceramide A (C26) [Golgi] <-> mannosylinositol phosphorylceramide A (C26) [endoplasmic reticulum] | several | - | - | -
r_1943: MIPC transport | mannosylinositol phosphorylceramide B (C26) [Golgi] <-> mannosylinositol phosphorylceramide B (C26) [endoplasmic reticulum] | several | - | - | -
r_1944: MIPC transport | mannosylinositol phosphorylceramide B' (C26) [Golgi] <-> mannosylinositol phosphorylceramide B' (C26) [endoplasmic reticulum] | several | - | - | -
r_1945: MIPC transport | mannosylinositol phosphorylceramide C (C26) [Golgi] <-> mannosylinositol phosphorylceramide C (C26) [endoplasmic reticulum] | several | - | - | -
r_1946: MIPC transport | mannosylinositol phosphorylceramide D (C26) [Golgi] <-> mannosylinositol phosphorylceramide D (C26) [endoplasmic reticulum] | several | - | - | -
r_1964: NADPH transport | NADPH [cytoplasm] <-> NADPH [endoplasmic reticulum] | several | - | - | -
r_1965: NH3 transport | ammonium [cytoplasm] <-> ammonium [mitochondrion] | several | - | - | -
r_1966: nicotinamide diffusion | nicotinamide [cytoplasm] <-> nicotinamide [nucleus] | several | - | - | -
r_1972: NMN transport | NMN [extracellular] -> NMN [cytoplasm] | several | - | - | -
r_1970: NMN transport | NMN [cytoplasm] <-> NMN [nucleus] | several | - | - | -
r_1971: NMN transport | NMN [cytoplasm] <-> NMN [peroxisome] | several | - | - | -
r_1977: O2 transport | oxygen [cytoplasm] <-> oxygen [endoplasmic reticulum] | several | - | - | -
r_1978: O2 transport | oxygen [cytoplasm] <-> oxygen [mitochondrion] | several | - | - | -
r_1979: O2 transport | oxygen [extracellular] <-> oxygen [cytoplasm] | several | - | - | -
r_1980: O2 transport | oxygen [cytoplasm] <-> oxygen [peroxisome] | several | - | - | -
r_1981: octadecanoate (n-C18:0) transport | stearate [extracellular] <-> stearate [cytoplasm] | several | - | - | -
r_1236: octadecanoate (n-C18:0) transport | stearate [cytoplasm] <-> stearate [peroxisome] | several | - | - | -
r_3512: stearate transport, cytoplasm-ER membrane | stearate [cytoplasm] <-> stearate [endoplasmic reticulum membrane] | several | - | - | -
r_3573: octadecanoate (n-C18:0) transport, cytoplasm-lipid particle | stearate [cytoplasm] <-> stearate [lipid particle] | several | - | - | -
r_3610: stearate transport, cell envelope-cytoplasm | stearate [cell envelope] <-> stearate [cytoplasm] | several | - | - | -
r_3679: stearate transport, mitochondrial membrane-cytoplasm | stearate [mitochondrial membrane] <-> stearate [cytoplasm] | several | - | - | -
r_1988: oxaloacetate transport | oxaloacetate [cytoplasm] <-> oxaloacetate [extracellular] | several | - | - | -
r_1995: palmitoyl-CoA transport | palmitoyl-CoA [cytoplasm] <-> palmitoyl-CoA [endoplasmic reticulum] | several | - | - | -
r_1996: panthetheine 4'-phosphate transport | pantetheine 4'-phosphate [cytoplasm] <-> pantetheine 4'-phosphate [mitochondrion] | several | - | - | -